One subsystem of AGORA2 Streptococcus sanguinis SK330, a genome-scale metabolic model of Streptococcus sanguinis SK330, version 2.01: 10 reactions and 13 genes.

1. 2 dehydropantoate formaldehyde lyase 3 methyl 2 oxobutanoate forming
   2-Dehydropantoate <=> 3-methyl-2-oxobutanoate + formaldehyde  (cytosol)
   Genes: WP_002916802.1 or HMPREF9386_RS00635
   MetaNetX MNXR7147

2. acyl-carrier protein synthase, EC 2.7.8.7
   apoprotein + CoA => acyl carrier protein + H+ + adenosine 3,5-bismonophosphate(4-)  (cytosol)
   Genes: HMPREF9386_RS05545 or (WP_002915340.1 or HMPREF9386_RS07890)
   MetaNetX MNXR81542

3. 2 dehydropantoate 2 reductase, EC 1.1.1.169
   2-Dehydropantoate + H+ + NADPH <=> NADP+ + (R)-Pantoate  (cytosol)
   Genes: HMPREF9386_RS02460 or WP_002916401.1
   MetaNetX MNXR1788

4. Pantothenate Kinase, EC 2.7.1.33
   ATP + (R)-Pantothenate => D-4-Phosphopantothenate + ADP + H+  (cytosol)
   Genes: 888813.3.772_8.peg
   Rhea 16376; KEGG R03018; MetaNetX MNXR103050

5. Phosphopantothenate-Cysteine Ligase, EC 6.3.2.-, 6.3.2.5
   D-4-Phosphopantothenate + ATP + L-cysteine => N-((R)-4-Phosphopantothenoyl)-L-cysteine + AMP + H+ + Diphosphate  (cytosol)
   Genes: HMPREF9386_RS08575
   Rhea 25159; KEGG R04230; MetaNetX MNXR103120

6. Phosphopantothenoylcysteine Decarboxylase, EC 4.1.1.36
   N-((R)-4-Phosphopantothenoyl)-L-cysteine + H+ => CO2 + Pantetheine 4-phosphate  (cytosol)
   Genes: 888813.3.611.peg
   Rhea 16796; KEGG R03269; MetaNetX MNXR103098

7. Phosphopantetheine Adenylyltransferase (Ec 2.7.7.3)
   ATP + H+ + Pantetheine 4-phosphate => Dephospho-CoA + Diphosphate  (cytosol)
   Genes: 888813.3.1160_15.peg
   MetaNetX MNXR4514

8. Dephospho Coenzyme A Kinase, EC 2.7.1.24
   ATP + Dephospho-CoA => ADP + CoA + H+  (cytosol)
   Genes: 888813.3.221_12.peg
   Rhea 18248; KEGG R00130; MetaNetX MNXR97762

9. ATP:Pantothenate 4-Phosphotransferase, EC 2.7.1.33
   ATP + pantetheine <=> ADP + H+ + Pantetheine 4-phosphate  (cytosol)
   Genes: 888813.3.772_8.peg
   MetaNetX MNXR5843

10. (R)-4-Phosphopantothenate:L-Cysteine Ligase Ec:6.3.2.5
   D-4-Phosphopantothenate + CTP + L-cysteine => N-((R)-4-Phosphopantothenoyl)-L-cysteine + CMP + H+ + Diphosphate  (cytosol)
   Genes: 888813.3.612.peg
   MetaNetX MNXR4400

Genes: WP_002916802.1, HMPREF9386_RS00635, HMPREF9386_RS05545, WP_002915340.1, HMPREF9386_RS07890, 888813.3.221_12.peg, HMPREF9386_RS02460, WP_002916401.1, 888813.3.772_8.peg, 888813.3.611.peg, HMPREF9386_RS08575, 888813.3.1160_15.peg, 888813.3.612.peg

Subsystem: CoA synthesis